Histidine Metabolism in an organism or community that the file does not name
Subsystem of cleanWorkspace (franciscozorrilla/Chalmers-iGEM2018), a genome-scale metabolic model of an organism or community that the file does not name. It holds 10 reactions.

1. ATP phosphoribosyltransferase, EC 2.4.2.17
   ATP + 5-Phospho-alpha-D-ribose 1-diphosphate → Diphosphate + 1-(5-Phosphoribosyl)-ATP  (system)

2. phosphoribosyl-ATP pyrophosphatase, EC 3.6.1.31
   H2O + 1-(5-Phosphoribosyl)-ATP → Diphosphate + 1-(5-Phosphoribosyl)-AMP  (system)

3. phosphoribosyl-AMP cyclohydrolase, EC 3.5.4.19
   H2O + 1-(5-Phosphoribosyl)-AMP → 1-(5-Phosphoribosyl)-5-[(5-phosphoribosylamino)methylideneamino]imidazole-4-carboxamide  (system)

4. 1-(5-phosphoribosyl)-5-[(5-phosphoribosylamino)methylideneamino)imidazole-4-carboxamide isomerase, EC 5.3.1.16
   1-(5-Phosphoribosyl)-5-[(5-phosphoribosylamino)methylideneamino]imidazole-4-carboxamide ⇌ 5-[(5-phospho-1-deoxyribulos-1-ylamino)methylideneamino]-1-(5-phosphoribosyl)imidazole-4-carboxamide  (system)

5. Imidazole-glycerol-3-phosphate synthase, EC 2.4.2.-, 4.1.3.-, 4.3.2.
   L-Glutamine + 5-[(5-phospho-1-deoxyribulos-1-ylamino)methylideneamino]-1-(5-phosphoribosyl)imidazole-4-carboxamide → 5-Amino-1-(5-Phospho-D-ribosyl)imidazole-4-carboxamide + D-erythro-1-(Imidazol-4-yl)glycerol 3-phosphate + L-Glutamate  (system)

6. imidazoleglycerol-phosphate dehydratase, EC 4.2.1.19
   D-erythro-1-(Imidazol-4-yl)glycerol 3-phosphate → H2O + 3-(Imidazol-4-yl)-2-oxopropyl phosphate  (system)

7. histidinol-phosphate transaminase, EC 2.6.1.9
   L-Glutamate + 3-(Imidazol-4-yl)-2-oxopropyl phosphate → 2-Oxoglutarate + L-Histidinol phosphate  (system)

8. histidinol-phosphatase, EC 3.1.3.15
   H2O + L-Histidinol phosphate → L-Histidinol + Phosphate  (system)

9. histidinol dehydrogenase, EC 1.1.1.23
   H2O + L-Histidinol + 2 NAD+ → L-Histidine + 2 NADH  (system)

10. phosphoribosylpyrophosphate synthetase, EC 2.7.6.1
   AMP + 5-Phospho-alpha-D-ribose 1-diphosphate ⇌ ATP + alpha-D-Ribose 5-phosphate  (system)